Porphyrin metabolism - Staphylococcus aureus 04-02981 (MRSA)
KEGG pathway suy00860
Organism: Staphylococcus aureus 04-02981 (MRSA) (Prokaryotes > Bacteria > Bacilli > Staphylococcus)
Derived from the reference map by orthology, which does not show that the pathway is active here.
Class: Metabolism > Metabolism of cofactors and vitamins

Heme biosynthesis, bacteria, glutamyl-tRNA => coproporphyrin III => heme (module M00926, complete in this genome):
1. L-Glutamyl-tRNA(Glu) => (S)-4-Amino-5-oxopentanoate. L-Glutamyl-tRNA(Glu) + NADPH + H+ <=> (S)-4-Amino-5-oxopentanoate + tRNA(Glu) + NADP+ (R04109, EC 1.2.1.70). Catalysed by glutamyl-tRNA reductase: hemA (SA2981_1632).
2. (S)-4-Amino-5-oxopentanoate => 5-Aminolevulinate. 5-Aminolevulinate <=> (S)-4-Amino-5-oxopentanoate (R02272, EC 5.4.3.8). Catalysed by glutamate-1-semialdehyde 2,1-aminomutase: hemL (SA2981_1627), gsaB (SA2981_1820).
3. 5-Aminolevulinate => Porphobilinogen. 2 5-Aminolevulinate <=> Porphobilinogen + 2 H2O (R00036, EC 4.2.1.24). Catalysed by porphobilinogen synthase: hemB (SA2981_1628).
4. Porphobilinogen => Hydroxymethylbilane. 4 Porphobilinogen + H2O <=> Hydroxymethylbilane + 4 Ammonia (R00084, EC 2.5.1.61). Catalysed by hydroxymethylbilane synthase: hemC (SA2981_1630).
5. Hydroxymethylbilane => Uroporphyrinogen III. Hydroxymethylbilane <=> Uroporphyrinogen III + H2O (R03165, EC 4.2.1.75). Catalysed by uroporphyrinogen-III synthase: hemD (SA2981_1629).
6. Uroporphyrinogen III => Coproporphyrinogen III. Uroporphyrinogen III <=> Coproporphyrinogen III + 4 CO2 (R03197, EC 4.1.1.37). Catalysed by uroporphyrinogen decarboxylase: hemE (SA2981_1790).
7. Coproporphyrinogen III => Coproporphyrin III. Coproporphyrinogen III + 3 Oxygen <=> Coproporphyrin III + 3 Hydrogen peroxide (R04178, EC 1.3.3.15). Catalysed by protoporphyrinogen/coproporphyrinogen III oxidase: hemY (SA2981_1788).
8. Coproporphyrin III => Fe-coproporphyrin III. Fe-coproporphyrin III + 2 H+ <=> Coproporphyrin III + Fe2+ (R11329, EC 4.99.1.9). Catalysed by protoporphyrin/coproporphyrin ferrochelatase: hemH (SA2981_1789).
9. Fe-coproporphyrin III => Heme. Fe-coproporphyrin III + 2 Hydrogen peroxide <=> Heme + 2 CO2 + 4 H2O (R11522, EC 1.3.98.5). Catalysed by hydrogen peroxide-dependent heme synthase: SA2981_0564.

Heme biosynthesis, plants and bacteria, glutamate => heme (module M00121, partly present):
1. L-Glutamate => L-Glutamyl-tRNA(Glu). Reaction R05578. No gene is listed for this step.
2. L-Glutamyl-tRNA(Glu) => (S)-4-Amino-5-oxopentanoate. Reaction R04109 (hemA), as in step 1 of module M00926.
3. (S)-4-Amino-5-oxopentanoate => 5-Aminolevulinate. Reaction R02272 (hemL, gsaB), as in step 2 of module M00926.
4. 5-Aminolevulinate => Porphobilinogen. Reaction R00036 (hemB), as in step 3 of module M00926.
5. Porphobilinogen => Hydroxymethylbilane. Reaction R00084 (hemC), as in step 4 of module M00926.
6. Hydroxymethylbilane => Uroporphyrinogen III. Reaction R03165 (hemD), as in step 5 of module M00926.
7. Uroporphyrinogen III => Coproporphyrinogen III. Reaction R03197 (hemE), as in step 6 of module M00926.
8. Coproporphyrinogen III => Protoporphyrinogen IX. Reaction R03220 or R06895. No gene is listed for this step.
9. Protoporphyrinogen IX => Protoporphyrin. Protoporphyrinogen IX + 3 Oxygen <=> Protoporphyrin + 3 Hydrogen peroxide (R03222, EC 1.3.3.4). Catalysed by protoporphyrinogen/coproporphyrinogen III oxidase: hemY.
10. Protoporphyrin => Heme. Protoporphyrin + Fe2+ <=> Heme + 2 H+ (R00310, EC 4.98.1.1). Catalysed by protoporphyrin/coproporphyrin ferrochelatase: hemH.

Siroheme biosynthesis, glutamyl-tRNA => siroheme (module M00846, partly present):
1. L-Glutamyl-tRNA(Glu) => (S)-4-Amino-5-oxopentanoate. Reaction R04109 (hemA), as in step 1 of module M00926.
2. (S)-4-Amino-5-oxopentanoate => 5-Aminolevulinate. Reaction R02272 (hemL, gsaB), as in step 2 of module M00926.
3. 5-Aminolevulinate => Porphobilinogen. Reaction R00036 (hemB), as in step 3 of module M00926.
4. Porphobilinogen => Hydroxymethylbilane. Reaction R00084 (hemC), as in step 4 of module M00926.
5. Hydroxymethylbilane => Uroporphyrinogen III. Reaction R03165 (hemD), as in step 5 of module M00926.
6. Uroporphyrinogen III => Precorrin 2. 2 S-Adenosyl-L-methionine + Uroporphyrinogen III <=> 2 S-Adenosyl-L-homocysteine + Precorrin 2 (R03194, EC 2.1.1.107). Catalysed by uroporphyrin-III C-methyltransferase: nasF (SA2981_2335).
7. Precorrin 2 => Sirohydrochlorin. Precorrin 2 + NAD+ <=> Sirohydrochlorin + NADH + H+ (R03947, EC 1.3.1.76). Catalysed by precorrin-2 dehydrogenase: SA2981_2557.
8. Sirohydrochlorin => Siroheme. Reaction R02864. No gene is listed for this step.

Further reactions:
* Uroporphyrinogen I => Coproporphyrinogen I. Uroporphyrinogen I <=> Coproporphyrinogen I + 4 CO2 (R04972, EC 4.1.1.37). Catalysed by uroporphyrinogen decarboxylase: hemE.
* Heme => Heme O. Heme + H2O + trans,trans-Farnesyl diphosphate <=> Heme O + Diphosphate (R07411, EC 2.5.1.141). Catalysed by heme o synthase: ctaB (SA2981_1073).
* Heme O => Heme A. Heme O + H2O + 2 Acceptor <=> Heme A + 2 Reduced acceptor (R07412, EC 1.17.99.9). Catalysed by heme a synthase: ctaA (SA2981_1072).
* Heme => 5-Oxo-delta-bilirubin + Fe2+. Heme + 5 Reduced acceptor + 4 Oxygen <=> 5-Oxo-delta-bilirubin + Fe2+ + Formaldehyde + 5 Acceptor + 4 H2O (R10468, EC 1.14.99.48). Catalysed by heme oxygenase (staphylobilin-producing): isdI (SA2981_0166), isdG (SA2981_1092).

Modules complete in this genome:
* Heme biosynthesis, bacteria, glutamyl-tRNA => coproporphyrin III => heme (M00926)
